Ubiquinone and other terpenoid-quinone biosynthesis in Leptothrix cholodnii (strain ATCC 51168 / LMG 8142 / SP-6)
Subsystem of Path2Models BMID000000140381, a genome-scale metabolic model of Leptothrix cholodnii (strain ATCC 51168 / LMG 8142 / SP-6). It holds 25 reactions and 26 genes.
The model assigns no subsystems; reactions are grouped by the KEGG pathway of their KEGG reaction, so a group may be only a fragment of its pathway. Arrows are two-way because the pipeline did not curate directions.

- H(+) + 2-methoxy-6-(all-trans-octaprenyl)phenol + S-adenosyl-L-homocysteine <=> S-adenosyl-L-methionine + 3-(all-trans-octaprenyl)benzene-1,2-diol in the intracellular. S-adenosyl-L-methionine:3-(all-trans-octaprenyl)benzene-1,2-diol 2-O-methyltransferase (EC 2.1.1.222, 2.1.1.64), encoded by Lcho_0957 or MetaCyc_GHYL_3003_MONOMER.
- 3-(all-trans-octaprenyl)benzene-1,2-diol + H2O + NADP(+) <=> H(+) + 2-octaprenylphenol + dioxygen + NADPH in the intracellular. R04987 (EC 1.14.13.-), encoded by Lcho_4010 or MetaCyc_GHYL_4065_MONOMER.
- H(+) + 4-hydroxy-3-octaprenylbenzoate <=> CO(2) + 2-octaprenylphenol in the intracellular. 3-octaprenyl-4-hydroxybenzoate carboxy-lyase (EC 4.1.1.-), encoded by Lcho_0576 or Lcho_2925 or MetaCyc_GHYL_582_MONOMER or MetaCyc_GHYL_2972_MONOMER.
- H(+) + 4-Hydroxy-3-polyprenylbenzoate <=> CO(2) + 2-Polyprenylphenol in the intracellular. 4-hydroxy-3-polyprenylbenzoate carboxy-lyase (EC 4.1.1.-), encoded by Lcho_0576 or Lcho_2925.
- H2O + NADP(+) + 2-Polyprenyl-6-hydroxyphenol <=> H(+) + dioxygen + 2-Polyprenylphenol + NADPH in the intracellular. 2-polyprenylphenol,NADPH:oxygen oxidoreductase (6-hydroxylating), encoded by Lcho_4010.
- CO(2) + homogentisate <=> 3-(4-hydroxyphenyl)pyruvate + dioxygen in the intracellular. 4-Hydroxyphenylpyruvate:oxygen oxidoreductase (hydroxylating,decarboxylating) (EC 1.13.11.27), encoded by Lcho_0418 or Lcho_0434 or Lcho_2042 or MetaCyc_GHYL_3739_MONOMER or MetaCyc_GHYL_439_MONOMER or MetaCyc_GHYL_2076_MONOMER.
- 2-oxoglutarate + L-tyrosine zwitterion <=> 3-(4-hydroxyphenyl)pyruvate + L-glutamate in the intracellular. L-tyrosine:2-oxoglutarate aminotransferase (EC 2.6.1.1, 2.6.1.5, 2.6.1.57, 2.6.1.9), encoded by Lcho_1588 or Lcho_0924 or Lcho_1051 or MetaCyc_GHYL_933_MONOMER.
- H2O + NADP(+) + 2-Polyprenyl-3-methyl-5-hydroxy-6-methoxy-1,4-benzoquinone <=> H(+) + dioxygen + NADPH + 2-Polyprenyl-3-methyl-6-methoxy-1,4-benzoquinone in the intracellular. R08775 (EC 1.14.13.-), encoded by Lcho_3414.
- S-adenosyl-L-homocysteine + 2-Polyprenyl-3-methyl-6-methoxy-1,4-benzoquinone <=> S-adenosyl-L-methionine + 2-Polyprenyl-6-methoxy-1,4-benzoquinone in the intracellular. R08774 (EC 2.1.1.201), encoded by Lcho_3512.
- H2O + 2-Polyprenyl-6-methoxy-1,4-benzoquinone <=> dioxygen + 2-Polyprenyl-6-methoxyphenol in the intracellular. R08773 (EC 1.14.13.-), encoded by Lcho_3522.
- H(+) + S-adenosyl-L-homocysteine + 2-Polyprenyl-6-methoxyphenol <=> S-adenosyl-L-methionine + 2-Polyprenyl-6-hydroxyphenol in the intracellular. S-adenosyl-L-methionine:3-polyprenylcatechol 1-O-methyltransferase (EC 2.1.1.222), encoded by Lcho_0957.
- S-adenosyl-L-homocysteine + Ubiquinone <=> S-adenosyl-L-methionine + 2-Polyprenyl-3-methyl-5-hydroxy-6-methoxy-1,4-benzoquinone in the intracellular. R08781 (EC 2.1.1.114, 2.1.1.64), encoded by Lcho_0957.
- H(+) + S-adenosyl-L-homocysteine + Ubiquinone-8 <=> S-adenosyl-L-methionine + 5-hydroxy-6-methoxy-3-methyl-2-octaprenyl-1,4-benzoquinone in the intracellular. R05614 (EC 2.1.1.64), encoded by Lcho_0957.
- H(+) + Phylloquinone + S-adenosyl-L-homocysteine <=> S-adenosyl-L-methionine + demethylphylloquinone in the intracellular. R06859 (EC 2.1.1.163), encoded by Lcho_3512.
- 1,4-dihydroxy-2-naphthoate + Phytyl diphosphate <=> diphosphate(3-) + CO(2) + demethylphylloquinone in the intracellular. R06858 (EC 2.5.1.-), encoded by Lcho_4014.
- 1,4-dihydroxy-2-naphthoate + all-trans-Octaprenyl diphosphate <=> diphosphate(3-) + CO(2) + 2-Demethylmenaquinone in the intracellular. all-trans-polyprenyl diphosphate:1,4-dihydroxy-2-naphthoate polyprenyltransferase (EC 2.5.1.74), encoded by Lcho_4014.
- H(+) + S-adenosyl-L-homocysteine + Menaquinone <=> S-adenosyl-L-methionine + 2-Demethylmenaquinone in the intracellular. S-adenosyl-L-methione:demethylmenaquinone methyltransferase (EC 2.1.1.163), encoded by Lcho_3512.
- H(+) + S-adenosyl-L-homocysteine + 2-Octaprenyl-3-methyl-6-methoxy-1,4-benzoquinone <=> S-adenosyl-L-methionine + 6-methoxy-2-octaprenyl-1,4-benzoquinone in the intracellular. methyltransferase (EC 2.1.1.163, 2.1.1.201), encoded by Lcho_3512.
- 2-methoxy-6-(all-trans-octaprenyl)phenol + dioxygen + NADPH <=> 6-methoxy-2-octaprenyl-1,4-benzoquinone + H2O + NADP(+) in the intracellular. R04989 (EC 1.14.13.-), encoded by Lcho_3522.
- H(+) + H2O + NADP(+) + 2-Hexaprenyl-3-methyl-5-hydroxy-6-methoxy-1,4-benzoquinone <=> H(+) + dioxygen + NADPH + 2-Hexaprenyl-3-methyl-6-methoxy-1,4-benzoquinone in the intracellular. R04984 (EC 1.14.13.-), encoded by Lcho_3414.
- H(+) + diphosphate(3-) + 4-Hydroxy-3-polyprenylbenzoate <=> 4-hydroxybenzoate + all-trans-Polyprenyl diphosphate in the intracellular. Polyisopentenylpyrolinate:4-hydroxybenzoate nonaprenyltransferase (EC 2.5.1.-, 2.5.1.39), encoded by Lcho_1613.
- H2O + 4-hydroxybenzoyl-CoA(4-) <=> H(+) + CoA + 4-hydroxybenzoate in the intracellular. 4-Hydroxybenzoyl-CoA hydrolase (EC 3.1.2.23), encoded by Lcho_0444 or MetaCyc_GHYL_449_MONOMER.
- 4-hydroxybenzoate + all-trans-Octaprenyl diphosphate <=> diphosphate(3-) + 4-hydroxy-3-octaprenylbenzoate in the intracellular. all-trans-octaprenyl-diphosphate:4-hydroxybenzoate 3-octaprenyltransferase (EC 2.5.1.-, 2.5.1.39), encoded by Lcho_1613 or MetaCyc_GHYL_4069_MONOMER.
- H(+) + diphosphate(3-) + nonaprenyl-4-hydroxybenzoate <=> 4-hydroxybenzoate + Solanesyl diphosphate in the intracellular. solanesyl-diphosphate:4-hydroxybenzoate nonaprenyltransferase (EC 2.5.1.39), no gene assigned.
- all-trans-Hexaprenyl diphosphate + 4-hydroxybenzoate <=> diphosphate(3-) + 3-hexaprenyl-4-hydroxybenzoate in the intracellular. R05616 (EC 2.5.1.-, 2.5.1.39), no gene assigned.

Genes: Lcho_0957, MetaCyc_GHYL_3003_MONOMER, Lcho_4010, MetaCyc_GHYL_4065_MONOMER, Lcho_0576, Lcho_2925, MetaCyc_GHYL_582_MONOMER, MetaCyc_GHYL_2972_MONOMER, Lcho_0444, MetaCyc_GHYL_449_MONOMER, Lcho_0418, Lcho_0434, Lcho_2042, MetaCyc_GHYL_3739_MONOMER, MetaCyc_GHYL_439_MONOMER, MetaCyc_GHYL_2076_MONOMER, Lcho_1613, MetaCyc_GHYL_4069_MONOMER, Lcho_3512, Lcho_4014, Lcho_3414, Lcho_3522, Lcho_1588, Lcho_0924, Lcho_1051, MetaCyc_GHYL_933_MONOMER